One subsystem of EMBL GEMs Mycobacterium icosiumassiliensis 8WA6, a genome-scale metabolic model of Mycobacterium icosiumassiliensis 8WA6: 4 reactions and 3 genes.
The model file names no subsystems; reactions are grouped by the subsystem or pathway that their identifiers have in BiGG, VMH, KEGG or MetaCyc, so a group may be only a fragment of its pathway.

- H2O + NAD+ + Propanal => 2 H+ + NADH + Propionate (n-C3:0) in the cytosol. Aldehyde dehydrogenase  propanal  NAD, encoded by WP_067970848.1.
- L-Arabinose + H+ + NADPH <=> NADP+ + L Arabinitol in the cytosol. Arabinose reductase (EC 1.1.1.2, 1.1.1.21), encoded by WP_067972343.1.
- H2O + Formamide => Formate + Ammonium in the cytosol. FORAMD (EC 3.5.1.49), encoded by WP_078058701.1.
- ATP + 2-Inosose => ADP + Dihydroxyacetone phosphate + 2 H+ + Malonate semialdehyde in the cytosol. Inositol catabolic reactions  lumped, no gene assigned.

Subsystem: Carbohydrates and related molecules